S21_minglc_871_04-11-2021 (andreas-wagner-uzh/community-assembly-2022): One carbon pool by folate
Organism: an organism or community that the file does not name
4 reactions.
The model file names no subsystems; reactions are grouped by the subsystem or pathway that their identifiers have in BiGG, VMH, KEGG or MetaCyc, so a group may be only a fragment of its pathway.

1. Dihydrofolate:NADP+ oxidoreductase
   NADP + dhf <=> NADPH + H+ + Folate  (cytosol)

2. 5,6,7,8-Tetrahydrofolate:NAD+ oxidoreductase
   NADH + H+ + dhf => NAD + Tetrahydrofolate  (cytosol)

3. Trimethylsulfonium:tetrahydrofolate N-methyltransferase
   Tetrahydrofolate + Trimethylsulfonium <=> H+ + 5mthf + dms  (cytosol)

4. 10-formyltetrahydrofolate:NADP+ oxidoreductase
   H2O + NADP + 10-Formyltetrahydrofolate => NADPH + CO2 + H+ + Tetrahydrofolate  (cytosol)